One subsystem of KBase model GCF_001702135.1, a genome-scale metabolic model of Fructilactobacillus lindneri: 39 reactions and 31 genes.
The model file names no subsystems; reactions are grouped by the subsystem or pathway that their identifiers have in BiGG, VMH, KEGG or MetaCyc, so a group may be only a fragment of its pathway.

reaction | equation | compartment | EC | gene rule | PMID
ATP:AMP phosphotransferase | ATP + AMP + H+ <=> 2 ADP | cytosol | 2.7.4.3 | AYR59_RS03835 | -
1-(5-Phospho-D-ribosyl)-5-amino-4-imidazolecarboxylate carboxy-lyase | H+ + 5'-Phosphoribosyl-4-carboxy-5-aminoimidazole => CO2 + AIR | cytosol | 4.1.1.21 | AYR59_RS03565 or AYR59_RS03565 | -
2-(Formamido)-N1-(5-phosphoribosyl)acetamidine cyclo-ligase (ADP-forming) | ATP + 5'-Phosphoribosylformylglycinamidine <=> ADP + Phosphate + H+ + AIR | cytosol | 6.3.3.1 | AYR59_RS03595 | -
rxn04457 | 5-Hydroxy-2-oxo-4-ureido-2,5-dihydro-1H-imidazole-5-carboxylate => CO2 + (R)-Allantoin | cytosol | - | - | -
Adenosine ribohydrolase | H2O + Adenosine <=> D-Ribose + Adenine | cytosol | 3.2.2.1, 3.2.2.7, 3.2.2.8 | AYR59_RS00585 and AYR59_RS01005 | -
Xanthosine ribohydrolase | H2O + Xanthosine <=> D-Ribose + XAN | cytosol | 3.2.2.1, 3.2.2.8 | AYR59_RS01005 and AYR59_RS00585 | -
Inosine ribohydrolase | H2O + Inosine <=> D-Ribose + HYXN | cytosol | 3.2.2.1, 3.2.2.2, 3.2.2.8 | AYR59_RS01005 and AYR59_RS00585 | -
Guanosine ribohydrolase | H2O + Guanosine <=> D-Ribose + Guanine | cytosol | 3.2.2.1, 3.2.2.8 | AYR59_RS00585 and AYR59_RS01005 | -
GMP:diphosphate 5-phospho-alpha-D-ribosyltransferase | PRPP + Guanine => PPi + H+ + GMP | cytosol | 2.4.2.22, 2.4.2.7, 2.4.2.8 | AYR59_RS00255 | -
inosine-5'-phosphate:NADP+ oxidoreductase (aminating) | NADP + NH3 + IMP <=> NADPH + 2 H+ + GMP | cytosol | 1.6.6.8, 1.7.1.7 | AYR59_RS01465 | -
ATP:GMP phosphotransferase | ATP + H+ + GMP <=> ADP + GDP | cytosol | 2.7.4.8 | AYR59_RS05725 and AYR59_RS03320 | -
IMP:diphosphate phospho-D-ribosyltransferase | PRPP + HYXN => PPi + H+ + IMP | cytosol | 2.4.2.8 | AYR59_RS00255 | -
IMP:L-aspartate ligase (GDP-forming) | GTP + L-Aspartate + IMP => Phosphate + GDP + 2 H+ + Adenylosuccinate | cytosol | 6.3.4.4 | AYR59_RS02950 | -
N6-(1,2-dicarboxyethyl)AMP AMP-lyase (fumarate-forming) | Adenylosuccinate <=> AMP + Fumarate | cytosol | 4.3.2.2 | AYR59_RS03620 | -
1-(5'-Phosphoribosyl)-5-amino-4-(N-succinocarboxamide)-imidazole AMP-lyase | SAICAR <=> H+ + Fumarate + AICAR | cytosol | 4.3.2.2 | AYR59_RS03620 | -
10-Formyltetrahydrofolate:5'-phosphoribosyl-5-amino-4-imidazolecarboxamide formyltransferase | 10-Formyltetrahydrofolate + AICAR <=> Tetrahydrofolate + FAICAR | cytosol | 2.1.2.3 | AYR59_RS03605 | -
10-Formyltetrahydrofolate:5'-phosphoribosylglycinamide formyltransferase | 10-Formyltetrahydrofolate + GAR <=> H+ + Tetrahydrofolate + N-Formyl-GAR | cytosol | 2.1.2.2 | AYR59_RS03600 | -
5'-Phosphoribosylformylglycinamide:L-glutamine amido-ligase (ADP-forming) | H2O + ATP + L-Glutamine + N-Formyl-GAR => ADP + Phosphate + L-Glutamate + H+ + 5'-Phosphoribosylformylglycinamidine | cytosol | 6.3.5.3 | AYR59_RS03580 and AYR59_RS03575 | -
IMP 1,2-hydrolase (decyclizing) | H2O + IMP <=> FAICAR | cytosol | 2.1.2.3, 3.5.4.10 | AYR59_RS03605 | -
XMP:pyrophosphate phosphoribosyltransferase | PRPP + XAN => PPi + H+ + XMP | cytosol | 2.4.2.22, 2.4.2.8 | AYR59_RS00255 | -
Xanthosine-5'-phosphate:L-glutamine amido-ligase (AMP-forming) | H2O + ATP + L-Glutamine + XMP => PPi + AMP + L-Glutamate + 3 H+ + GMP | cytosol | 6.3.5.2 | AYR59_RS02610 | -
AMP:diphosphate phospho-D-ribosyltransferase | PRPP + Adenine => PPi + AMP + H+ | cytosol | 2.4.2.7, 2.4.2.8 | AYR59_RS04820 | -
5-phosphoribosylamine:diphosphate phospho-alpha-D-ribosyltransferase (glutamate-amidating) | H2O + L-Glutamine + PRPP => PPi + L-Glutamate + H+ + 5-Phosphoribosylamine | cytosol | 2.4.2.14 | AYR59_RS03590 | -
5-Phospho-D-ribosylamine:glycine ligase (ADP-forming) | ATP + Glycine + 5-Phosphoribosylamine => ADP + Phosphate + H+ + GAR | cytosol | 6.3.4.13 | AYR59_RS03610 | -
dGTP triphosphohydrolase | H2O + dGTP <=> Deoxyguanosine + Triphosphate | cytosol | 3.1.5.1 | AYR59_RS00360 | -
ATP:deoxyguanosine 5'-phosphotransferase | ATP + Deoxyguanosine <=> ADP + H+ + dGMP | cytosol | 2.7.1.113 | AYR59_RS04960 and AYR59_RS03540 | -
ATP:(d)GMP phosphotransferase | ATP + H+ + dGMP <=> ADP + dGDP | cytosol | 2.7.4.12, 2.7.4.8 | AYR59_RS03320 and AYR59_RS05725 | -
1-(5-Phosphoribosyl)-5-amino-4-carboxyimidazole:L-aspartate ligase (ADP-forming) | ATP + L-Aspartate + 5'-Phosphoribosyl-4-carboxy-5-aminoimidazole => ADP + Phosphate + H+ + SAICAR | cytosol | 6.3.2.6 | AYR59_RS03570 | -
ADPribose ribophosphohydrolase | H2O + ADPribose => AMP + 2 H+ + ribose-5-phosphate | cytosol | 3.6.1.-, 3.6.1.13, 3.6.1.21 | AYR59_RS04360 | -
ATP:deoxyadenosine 5'-phosphotransferase | ATP + Deoxyadenosine <=> ADP + H+ + dAMP | cytosol | 2.7.1.76 | AYR59_RS04960 and AYR59_RS03540 | -
ATP:dAMP phosphotransferase | ATP + H+ + dAMP <=> ADP + dADP | cytosol | 2.7.4.11, 2.7.4.3 | AYR59_RS03835 | -
2'-Deoxyadenosine 5'-diphosphate:oxidized-thioredoxin 2'-oxidoreductase | ADP + trdrd => H2O + dADP + trdox | cytosol | 1.17.4.1 | AYR59_RS01315 and AYR59_RS00040 and AYR59_RS00035 | -
ATP:GTP 3'-diphosphotransferase | ATP + GTP <=> AMP + 2 H+ + Guanosine 5'-triphosphate,3'-diphosphate | cytosol | 2.7.6.5 | AYR59_RS05170 or AYR59_RS04240 | -
2',3'-Cyclic AMP 3'-nucleotidohydrolase | H2O + 2',3'-Cyclic AMP => H+ + 3'-AMP | cytosol | 3.1.4.16 | AYR59_RS01025 | -
2',3'-Cyclic GMP 3'-nucleotidohydrolase | H2O + 2',3'-Cyclic GMP => H+ + Gp | cytosol | 3.1.4.16 | AYR59_RS01025 | -
2'-Deoxyguanosine 5'-diphosphate:oxidized-thioredoxin 2'-oxidoreductase | GDP + trdrd => H2O + dGDP + trdox | cytosol | 1.17.4.1 | AYR59_RS01315 and AYR59_RS00040 and AYR59_RS00035 | -
Deoxyadenosine aminohydrolase | H2O + H+ + Deoxyadenosine => NH3 + Deoxyinosine | cytosol | 3.5.4.4 | AYR59_RS03280 | -
Adenosine aminohydrolase | H2O + H+ + Adenosine => NH3 + Inosine | cytosol | 3.5.4.4 | AYR59_RS03280 | -
ATP:carbamate phosphotransferase | ATP + CO2 + NH3 => ADP + 2 H+ + Carbamoylphosphate | cytosol | 2.7.2.2 | - | -

Genes: AYR59_RS00255, AYR59_RS03620, AYR59_RS01465, AYR59_RS03835, AYR59_RS03565, AYR59_RS02610, AYR59_RS04960, AYR59_RS03540, AYR59_RS00585, AYR59_RS01005, AYR59_RS04820, AYR59_RS03590, AYR59_RS02950, AYR59_RS00360, AYR59_RS03320, AYR59_RS05725, AYR59_RS03570, AYR59_RS03605, AYR59_RS04360, AYR59_RS03610, AYR59_RS01315, AYR59_RS00040, AYR59_RS00035, AYR59_RS05170, AYR59_RS04240, AYR59_RS03595, AYR59_RS01025, AYR59_RS03580, AYR59_RS03575, AYR59_RS03600, AYR59_RS03280

Subsystem: Purine metabolism